Cardiolipin Biosynthesis CL(22:6(4Z,7Z,10Z,13Z,16Z,19Z)/22:6(4Z,7Z,10Z,13Z,16Z,19Z)/14:0/20:4(5Z,8Z,11Z,14Z)) (SMP0344790)

Organism: Mus musculus
Category: Metabolite Pathway / Metabolic

Description
Cardiolipin (CL) is an important component of the inner mitochondrial membrane where it constitutes about 20% of the total lipid composition. It is essential for the optimal function of numerous enzymes that are involved in mitochondrial energy metabolism (Wikipedia). Cardiolipin biosynthesis occurs mainly in the mitochondria, but there also exists an alternative synthesis route for CDP-diacylglycerol that takes place in the endoplasmic reticulum. This second route may supplement this pathway. All membrane-localized enzymes are coloured dark green in the image. First, dihydroxyacetone phosphate (or glycerone phosphate) from glycolysis is used by the cytosolic enzyme glycerol-3-phosphate dehydrogenase [NAD(+)] to synthesize sn-glycerol 3-phosphate. Second, the mitochondrial outer membrane enzyme glycerol-3-phosphate acyltransferase esterifies an acyl-group to the sn-1 position of sn-glycerol 3-phosphate to form 1-acyl-sn-glycerol 3-phosphate (lysophosphatidic acid or LPA). Third, the enzyme 1-acyl-sn-glycerol-3-phosphate acyltransferase converts LPA into phosphatidic acid (PA or 1,2-diacyl-sn-glycerol 3-phosphate) by esterifying an acyl-group to the sn-2 position of the glycerol backbone. PA is then transferred to the inner mitochondrial membrane to continue cardiolipin synthesis. Fourth, magnesium-dependent phosphatidate cytidylyltransferase catalyzes the conversion of PA into CDP-diacylglycerol. Fifth, CDP-diacylglycerol--glycerol-3-phosphate 3-phosphatidyltransferase synthesizes phosphatidylglycerophosphate (PGP). Sixth, phosphatidylglycerophosphatase and protein-tyrosine phosphatase dephosphorylates PGP to form phosphatidylglycerol (PG). Last, cardiolipin synthase catalyzes the synthesis of cardiolipin by transferring a phosphatidyl group from a second CDP-diacylglycerol to PG. It requires a divalent metal cation cofactor.

Proteins
Glycerol-3-phosphate dehydrogenase [NAD(+)], cytoplasmic (Gpd1, P13707); Glycerol-3-phosphate dehydrogenase [NAD(+)], cytoplasmic (Gpd1, Q5DTS5); 1-Acyl-sn-glycerol-3-phosphate acyltransferase epsilon (Agpat5, Q9D1E8); 1-acyl-sn-glycerol-3-phosphate acyltransferase epsilon (Agpat5, Q8CGN6); Phosphatidate cytidylyltransferase 2 (Cds2, Q99L43); Phosphatidate cytidylyltransferase 2 (Cds2, Q6NSU1); CDP-diacylglycerol--glycerol-3-phosphate 3-phosphatidyltransferase, mitochondrial (Pgs1, Q8BHF7); CDP-diacylglycerol--glycerol-3-phosphate 3-phosphatidyltransferase, mitochondrial (Pgs1, Q8R4R7); Phosphatidylglycerophosphatase and protein-tyrosine phosphatase 1 (Ptpmt1, Q66GT5); Phosphatidylglycerophosphatase and protein-tyrosine phosphatase 1 (Ptpmt1, Q9D622); Glycerol-3-phosphate acyltransferase; Cardiolipin synthase

Genes in the diagram
Gpam, Crls1

Metabolites
CDP-DG(14:0/20:4(5Z,8Z,11Z,14Z)); CDP-DG(22:6(4Z,7Z,10Z,13Z,16Z,19Z)/22:6(4Z,7Z,10Z,13Z,16Z,19Z)); Coenzyme A; Cytidine monophosphate; Cytidine triphosphate; Dihydroxyacetone phosphate; Docosahexaenoyl-CoA; Glycerol 3-phosphate; Hydrogen Ion; LysoPA(22:6(4Z,7Z,10Z,13Z,16Z,19Z)/0:0); NAD; NADH; PA(22:6(4Z,7Z,10Z,13Z,16Z,19Z)/22:6(4Z,7Z,10Z,13Z,16Z,19Z)); PG(16:0/16:0); PGP(22:6(4Z,7Z,10Z,13Z,16Z,19Z)/22:6(4Z,7Z,10Z,13Z,16Z,19Z)); Phosphate; Pyrophosphate; Water

Reactions among these elements
1. Dihydroxyacetone phosphate + NADH => Glycerol 3-phosphate + NAD; catalysed by Glycerol-3-phosphate dehydrogenase [NAD(+)], cytoplasmic (Gpd1)
2. Docosahexaenoyl-CoA + Glycerol 3-phosphate => Coenzyme A + LysoPA(22:6(4Z,7Z,10Z,13Z,16Z,19Z)/0:0); catalysed by Glycerol-3-phosphate acyltransferase (Gpam)
3. LysoPA(22:6(4Z,7Z,10Z,13Z,16Z,19Z)/0:0) + Docosahexaenoyl-CoA => PA(22:6(4Z,7Z,10Z,13Z,16Z,19Z)/22:6(4Z,7Z,10Z,13Z,16Z,19Z)) + Coenzyme A; catalysed by 1-Acyl-sn-glycerol-3-phosphate acyltransferase epsilon (Agpat5)
4. Cytidine triphosphate + PA(22:6(4Z,7Z,10Z,13Z,16Z,19Z)/22:6(4Z,7Z,10Z,13Z,16Z,19Z)) => Pyrophosphate + CDP-DG(22:6(4Z,7Z,10Z,13Z,16Z,19Z)/22:6(4Z,7Z,10Z,13Z,16Z,19Z)); catalysed by Phosphatidate cytidylyltransferase 2 (Cds2)
5. CDP-DG(22:6(4Z,7Z,10Z,13Z,16Z,19Z)/22:6(4Z,7Z,10Z,13Z,16Z,19Z)) + Glycerol 3-phosphate => PGP(22:6(4Z,7Z,10Z,13Z,16Z,19Z)/22:6(4Z,7Z,10Z,13Z,16Z,19Z)) + Cytidine monophosphate; catalysed by CDP-diacylglycerol--glycerol-3-phosphate 3-phosphatidyltransferase, mitochondrial (Pgs1)

References
PMID 3027100, PMID 3755721, PMID 3015943, PMID 1721057, PMID 16682971, PMID 16141072